C_beijerinckii_791 (DriesClose/Validation-PaRMMoSaHN): docosahexaenoate metabolites biosynthesis
Organism: an organism or community that the file does not name
5 reactions and 1 gene.

- H2O + Ethylene oxide => 1,2-Ethanediol in the cytosol. ethylene oxide hydrolase (EC 3.3.2.10), encoded by HFBJIN_19715.
- H2O + 14,15-EET <=> 14,15-DHET in the cytosol. 14,15-EET hydrolase (EC 3.3.2.10), encoded by HFBJIN_19715.
- H2O + 11,12-EET <=> 11,12-DHET in the cytosol. 11,12-EET hydrolase (EC 3.3.2.10), encoded by HFBJIN_19715.
- H2O + 8,9-EET <=> 8,9-DHET in the cytosol. 8,9-EET hydrolase (EC 3.3.2.10), encoded by HFBJIN_19715.
- H2O + 5,6-EET <=> 5,6-DHET in the cytosol. 5,6-EET hydrolase (EC 3.3.2.10), encoded by HFBJIN_19715.